# Mismatch repair - Vibrio sp. VB16
KEGG pathway viv03430
Organism: Vibrio sp. VB16 (Prokaryotes > Bacteria > other Gammaproteobacteria > Vibrio)
Derived from the reference map by orthology, which does not show that the pathway is active here.
Only part of this genome's gene assignments is listed here.
Class: Genetic Information Processing > Replication and repair

DNA mismatch repair (MMR) is a highly conserved biological pathway that plays a key role in maintaining genomic stability. MMR corrects DNA mismatches generated during DNA replication, thereby preventing mutations from becoming permanent in dividing cells. MMR also suppresses homologous recombination and was recently shown to play a role in DNA damage signaling. Defects in MMR are associated with genome-wide instability, predisposition to certain types of cancer including HNPCC, resistance to certain chemotherapeutic agents, and abnormalities in meiosis and sterility in mammalian systems. The Escherichia coli MMR pathway has been extensively studied and is well characterized. In E. coli, the mismatch-activated MutS-MutL-ATP complex licenses MutH to incise the nearest unmethylated GATC sequence. UvrD and an exonuclease generate a gap. This gap is filled by pol III and DNA ligase. The GATC sites are then methylated by Dam. Several human MMR proteins have been identified based on their homology to E. coli MMR proteins. These include human homologs of MutS and MutL. Although E. coli MutS and MutL proteins are homodimers, human MutS and MutL homologs are heterodimers. The role of hemimethylated dGATC sites as a signal for strand discrimination is not conserved from E. coli to human. Human MMR is presumed to be nick-directed in vivo, and is thought to discriminate daughter and template strands using a strand-specific nick.

## Genes
dnaE (IUZ65_003895): DNA polymerase III subunit alpha [K02337; EC 2.7.7.7]
dnaN (IUZ65_000010): DNA polymerase III subunit beta [K02338; EC 2.7.7.7]
IUZ65_014995: single-stranded DNA-binding protein [K03111]
mutS (IUZ65_002320): DNA mismatch repair protein MutS [K03555]
